Cardiolipin Biosynthesis CL(18:0/20:3(11Z,14Z,17Z)/22:5(4Z,7Z,10Z,13Z,16Z)/20:5(5Z,8Z,11Z,14Z,17Z)) (SMP0332318)

Organism: Mus musculus
Category: Metabolite Pathway / Metabolic

Summary
Cardiolipin (CL) is an important component of the inner mitochondrial membrane where it constitutes about 20% of the total lipid composition. It is essential for the optimal function of numerous enzymes that are involved in mitochondrial energy metabolism (Wikipedia). Cardiolipin biosynthesis occurs mainly in the mitochondria, but there also exists an alternative synthesis route for CDP-diacylglycerol that takes place in the endoplasmic reticulum. This second route may supplement this pathway. All membrane-localized enzymes are coloured dark green in the image. First, dihydroxyacetone phosphate (or glycerone phosphate) from glycolysis is used by the cytosolic enzyme glycerol-3-phosphate dehydrogenase [NAD(+)] to synthesize sn-glycerol 3-phosphate. Second, the mitochondrial outer membrane enzyme glycerol-3-phosphate acyltransferase esterifies an acyl-group to the sn-1 position of sn-glycerol 3-phosphate to form 1-acyl-sn-glycerol 3-phosphate (lysophosphatidic acid or LPA). Third, the enzyme 1-acyl-sn-glycerol-3-phosphate acyltransferase converts LPA into phosphatidic acid (PA or 1,2-diacyl-sn-glycerol 3-phosphate) by esterifying an acyl-group to the sn-2 position of the glycerol backbone. PA is then transferred to the inner mitochondrial membrane to continue cardiolipin synthesis. Fourth, magnesium-dependent phosphatidate cytidylyltransferase catalyzes the conversion of PA into CDP-diacylglycerol. Fifth, CDP-diacylglycerol--glycerol-3-phosphate 3-phosphatidyltransferase synthesizes phosphatidylglycerophosphate (PGP). Sixth, phosphatidylglycerophosphatase and protein-tyrosine phosphatase dephosphorylates PGP to form phosphatidylglycerol (PG). Last, cardiolipin synthase catalyzes the synthesis of cardiolipin by transferring a phosphatidyl group from a second CDP-diacylglycerol to PG. It requires a divalent metal cation cofactor.

Reactions among these elements
1. Dihydroxyacetone phosphate + NADH => Glycerol 3-phosphate + NAD; catalysed by Glycerol-3-phosphate dehydrogenase [NAD(+)], cytoplasmic (Gpd1)

Proteins
Glycerol-3-phosphate dehydrogenase [NAD(+)], cytoplasmic (Gpd1, P13707); Glycerol-3-phosphate dehydrogenase [NAD(+)], cytoplasmic (Gpd1, Q5DTS5); 1-Acyl-sn-glycerol-3-phosphate acyltransferase epsilon (Agpat5, Q9D1E8); 1-acyl-sn-glycerol-3-phosphate acyltransferase epsilon (Agpat5, Q8CGN6); Phosphatidate cytidylyltransferase 2 (Cds2, Q99L43); Phosphatidate cytidylyltransferase 2 (Cds2, Q6NSU1); CDP-diacylglycerol--glycerol-3-phosphate 3-phosphatidyltransferase, mitochondrial (Pgs1, Q8BHF7); CDP-diacylglycerol--glycerol-3-phosphate 3-phosphatidyltransferase, mitochondrial (Pgs1, Q8R4R7); Phosphatidylglycerophosphatase and protein-tyrosine phosphatase 1 (Ptpmt1, Q66GT5); Phosphatidylglycerophosphatase and protein-tyrosine phosphatase 1 (Ptpmt1, Q9D622); Glycerol-3-phosphate acyltransferase; Cardiolipin synthase

Genes in the diagram
Gpam, Crls1

Metabolites
Coenzyme A; Cytidine monophosphate; Cytidine triphosphate; Dihydroxyacetone phosphate; Eicosatrienoyl-CoA; Glycerol 3-phosphate; Heptadecanoyl-CoA; Hydrogen Ion; LysoPA(18:0/0:0); NAD; NADH; PG(16:0/16:0); Phosphate; Pyrophosphate; Water

References
PMID 3027100, PMID 3755721, PMID 3015943, PMID 1721057, PMID 16682971, PMID 16141072